One subsystem of SRR9222407.asm1 (Gibbons-Lab/2021_microbiome_course_data), a genome-scale metabolic model of an organism or community that the file does not name: 4 reactions and 2 genes.
The model file names no subsystems; reactions are grouped by the subsystem or pathway that their identifiers have in BiGG, VMH, KEGG or MetaCyc, so a group may be only a fragment of its pathway.

1. Alpha-glucuronidase, de-branching xylan
   H2O + Xylan (4 backbone units, 1 glcur side chain) <-> D-Glucuronate + Xylotetraose  (cytosol)

2. Exo-xylosidase
   3 H2O + Xylotetraose <-> 4 D-Xylose  (cytosol)
   Genes: k141_1189_2 or k141_1962_4

3. Exo-xylosidase
   2 H2O + Xylotriose <-> 3 D-Xylose  (cytosol)
   Genes: k141_1189_2 or k141_1962_4

4. Exo-xylosidase
   H2O + Xylobiose <-> 2 D-Xylose  (cytosol)
   Genes: k141_1189_2 or k141_1962_4

Subsystem: Xylan Metabolism